Teichoic acid biosynthesis - Campylobacter coli 76339
KEGG pathway ccol00552
Organism: Campylobacter coli 76339 (Prokaryotes > Bacteria > Campylobacterota > Campylobacter)
Projected from a reference pathway through KEGG orthologs, so not all of it need apply to this organism.
Class: Metabolism > Glycan biosynthesis and metabolism

## Reactions
di-trans,poly-cis-Undecaprenyl diphosphate => di-trans,poly-cis-Undecaprenyl phosphate. di-trans,poly-cis-Undecaprenyl diphosphate + H2O <=> di-trans,poly-cis-Undecaprenyl phosphate + Orthophosphate (R05627, EC 3.6.1.27). Catalysed by undecaprenyl-diphosphatase: BN865_02050c.
